One subsystem of Clostridium_sp_M62 (aitorres2/Analysis-of-Metabolic-Interactions-in-a-Synthetic-Consortium-Including-Butyrogenic-Gut-Microbes), a genome-scale metabolic model of an organism or community that the file does not name: 30 reactions and 4 genes.

1. Acetyl-CoA:acetyl-CoA C-acetyltransferase, EC 2.3.1.16, 2.3.1.9
   2 Acetyl-CoA ⇌ CoA + Acetoacetyl-CoA  (cytosol)
   Genes: contig_34_83763_82588

2. (S)-3-Hydroxybutanoyl-CoA:NAD+ oxidoreductase, EC 1.1.1.35
   NAD + (S)-3-Hydroxybutyryl-CoA ⇌ H+ + NADH + Acetoacetyl-CoA  (cytosol)
   Genes: contig_34_81391_80561

3. (R)-3-Hydroxybutanoyl-CoA:NADP+ oxidoreductase, EC 1.1.1.36
   H+ + NADPH + Acetoacetyl-CoA → NADP + (R)-3-Hydroxybutanoyl-CoA  (cytosol)
   Genes: contig_26_34643_33903

4. (S)-3-Hydroxybutanoyl-CoA:NADP+ oxidoreductase, EC 1.1.1.157
   2 H+ + NADPH + Acetoacetyl-CoA → NADP + 3-Hydroxybutanoyl-CoA  (cytosol)
   Genes: contig_26_34643_33903 or contig_34_81391_80561

5. 3_Hydroxybutyryl_CoA_reductase, EC 1.1.1.36
   NAD + M_3_Hydroxybutyryl_CoA ⇌ 2 H+ + NADH + Acetoacetyl-CoA  (cytosol)
   Genes: contig_26_34643_33903

6. butanoyl-CoA:acetyl-CoA C-butanoyltransferase, EC 2.3.1.9, 2.3.1.16
   Acetyl-CoA + Butyryl-CoA ⇌ CoA + 3-Oxohexanoyl-CoA  (cytosol)
   Genes: contig_34_83769_82594

7. (S)-Hydroxyhexanoyl-CoA:NAD+ oxidoreductase, EC 1.1.1.35
   NAD + (S)-Hydroxyhexanoyl-CoA ⇌ H+ + NADH + 3-Oxohexanoyl-CoA  (cytosol)
   Genes: contig_34_81391_80561

8. (3R)-3-Hydroxyacyl-CoA:NADP+ oxidoreductase, EC 1.1.1.36
   H+ + NADPH + 3-Oxohexanoyl-CoA ⇌ NADP + (R)-Hydroxyhexanoyl-CoA  (cytosol)
   Genes: contig_26_34643_33903

9. (S)-3-Hydroxyhexadecanoyl-CoA:NAD+ oxidoreductase, EC 1.1.1.35
   NAD + (S)-3-Hydroxyhexadecanoyl-CoA ⇌ H+ + NADH + 3-Oxopalmitoyl-CoA  (cytosol)
   Genes: contig_34_81391_80561

10. (S)-3-Hydroxydodecanoyl-CoA:NAD+ oxidoreductase, EC 1.1.1.35
   NAD + (S)-3-Hydroxydodecanoyl-CoA ⇌ H+ + NADH + 3-Oxododecanoyl-CoA  (cytosol)
   Genes: contig_34_81391_80561

11. (R)-Hydroxyacyl-CoA:NADP oxidoreductase, EC 1.1.1.36
   H+ + NADPH + 3-Oxododecanoyl-CoA ⇌ NADP + (R)-3-Hydroxydodecanoyl-CoA  (cytosol)
   Genes: contig_26_34643_33903

12. (S)-Hydroxydecanoyl-CoA:NAD+ oxidoreductase, EC 1.1.1.35
   NAD + (S)-Hydroxydecanoyl-CoA ⇌ H+ + NADH + 3-Oxodecanoyl-CoA  (cytosol)
   Genes: contig_34_81391_80561

13. (3R)-3-Hydroxyacyl-CoA:NADP+ oxidoreductase, EC 1.1.1.36
   H+ + NADPH + 3-Oxodecanoyl-CoA ⇌ NADP + (R)-Hydroxydecanoyl-CoA  (cytosol)
   Genes: contig_26_34643_33903

14. (S)-Hydroxyoctanoyl-CoA:NAD+ oxidoreductase, EC 1.1.1.35
   NAD + (S)-Hydroxyoctanoyl-CoA ⇌ H+ + NADH + 3-Oxooctanoyl-CoA  (cytosol)
   Genes: contig_34_81391_80561

15. (3R)-3-Hydroxyacyl-CoA:NADP+ oxidoreductase, EC 1.1.1.36
   H+ + NADPH + 3-Oxooctanoyl-CoA ⇌ NADP + (R)-Hydroxyoctanoyl-CoA  (cytosol)
   Genes: contig_26_34643_33903

16. 3alpha,7alpha,24-trihydroxy-5beta-cholestanoyl-CoA:NAD+ oxidoreductase, EC 1.1.1.35
   NAD + 3alpha,7alpha,24-Trihydroxy-5beta-cholestanoyl-CoA ⇌ H+ + NADH + 3alpha,7alpha-Dihydroxy-5beta-24-oxocholestanoyl-CoA  (cytosol)
   Genes: contig_34_81391_80561

17. 3alpha,7alpha,12alpha,24-tetrahydroxy-5beta-cholestanoyl-CoA:NAD+ oxidoreductase, EC 1.1.1.35
   NAD + 3alpha,7alpha,12alpha,24-Tetrahydroxy-5beta-cholestanoyl-CoA ⇌ H+ + NADH + 3alpha,7alpha,12alpha-Trihydroxy-5beta-24-oxocholestanoyl-CoA  (cytosol)
   Genes: contig_34_81391_80561

18. 3alpha,7alpha,12alpha,24-tetrahydroxy-5beta-cholestanoyl-CoA:NAD+ oxidoreductase, EC 1.1.1.35
   NAD + (24R,25R)-3alpha,7alpha,12alpha,24-Tetrahydroxy-5beta-cholestan-26- oyl-CoA ⇌ H+ + NADH + 3alpha,7alpha,12alpha-Trihydroxy-5beta-24-oxocholestanoyl-CoA  (cytosol)
   Genes: contig_34_81391_80561

19. (3S)-3-Hydroxyacyl-CoA:NAD+ oxidoreductase, EC 1.1.1.35
   NAD + (Hydroxymethylphenyl)succinyl-CoA ⇌ H+ + NADH + Benzoylsuccinyl-CoA  (cytosol)
   Genes: contig_34_81391_80561

20. (S)-3-hydroxyacyl-CoA:NAD+ oxidoreductase, EC 1.1.1.35
   H+ + NADH + 3-Oxoadipyl-CoA → NAD + (3S)-3-Hydroxyadipyl-CoA  (cytosol)
   Genes: contig_34_81391_80561

21. (3S)-3-Hydroxyacyl-CoA:NAD+ oxidoreductase, EC 1.1.1.35
   NAD + (S)-3-Hydroxyacyl-CoA ⇌ H+ + NADH + 3-Oxoacyl-CoA  (cytosol)
   Genes: contig_34_81391_80561

22. (3R)-3-Hydroxyacyl-CoA:NADP+ oxidoreductase, EC 1.1.1.36
   NADP + (R)-3-Hydroxyacyl-CoA ⇌ H+ + NADPH + 3-Oxoacyl-CoA  (cytosol)
   Genes: contig_26_34643_33903

23. (S)-3-Hydroxytetradecanoyl-CoA:NAD+ oxidoreductase, EC 1.1.1.35
   H+ + NADH + 3-Oxotetradecanoyl-CoA → NAD + (S)-3-Hydroxytetradecanoyl-CoA  (cytosol)
   Genes: contig_34_81391_80561

24. rxn07680, EC 1.1.1.35
   NAD + 3-Hydroxy-OPC8-CoA ⇌ H+ + NADH + 3-Oxo-OPC8-CoA  (cytosol)
   Genes: contig_34_81391_80561

25. rxn07684, EC 1.1.1.35
   NAD + 3-Hydroxy-OPC6-CoA ⇌ H+ + NADH + 3-Oxo-OPC6-CoA  (cytosol)
   Genes: contig_34_81391_80561

26. rxn07688, EC 1.1.1.35
   NAD + 3-Hydroxy-OPC4-CoA ⇌ H+ + NADH + 3-Oxo-OPC4-CoA  (cytosol)
   Genes: contig_34_81391_80561

27. 3-hydroxy-5-methylhex-4-enoyl-CoA:NAD+ oxidoreductase, EC 1.1.1.35
   NAD + 3-Hydroxy-5-methylhex-4-enoyl-CoA ⇌ H+ + NADH + 5-Methyl-3-oxo-4-hexenoyl-CoA  (cytosol)
   Genes: contig_34_81391_80561

28. 3-hydroxyacyl-CoA dehydrogenase (3-oxooctadecanoyl-CoA), EC 1.1.1.35
   NAD + (S)-3-Hydroxyoctadecanoyl-CoA → H+ + NADH + 3-Oxostearoyl-CoA  (cytosol)
   Genes: contig_34_81391_80561

29. (3R)-3-Hydroxyacyl-CoA:NADP+ oxidoreductase, EC 1.1.1.36
   H+ + NADPH + 3-Oxotetradecanoyl-CoA ⇌ NADP + (R)-3-hydroxytetradecanoyl-coa  (cytosol)
   Genes: contig_26_34643_33903

30. 3-Hydroxy-2-methylpropanoate:NAD+ oxidoreductase, EC 1.1.1.35
   NAD + (2R)-3-hydroxy-2-methylpropanoate ⇌ H+ + NADH + (2S)-2-methyl-3-oxopropanoate  (cytosol)
   Genes: contig_34_81391_80561

Genes: contig_34_83763_82588, contig_34_83769_82594, contig_34_81391_80561, contig_26_34643_33903

Subsystem: (R)- and (S)-3-hydroxybutanoate biosynthesis (engineered)